One subsystem of Path2Models BMID000000140672, a genome-scale metabolic model of Truepera radiovictrix (strain DSM 17093 / CIP 108686 / LMG 22925 / RQ-24): 16 reactions and 7 genes.
The model assigns no subsystems; reactions are grouped by the KEGG pathway of their KEGG reaction, so a group may be only a fragment of its pathway. Arrows are two-way because the pipeline did not curate directions.

- H2O + pyridoxamine 5'-phosphate(1-) + dioxygen <=> NH4(+) + pyridoxal 5'-phosphate + hydrogen peroxide in the intracellular. Pyridoxamine-5'-phosphate:oxygen oxidoreductase (deaminating) (EC 1.4.3.5), encoded by Trad_0015 or MetaCyc_GH4M_15_MONOMER. KEGG R00277.
- H2O + dioxygen + pyridoxaminium(1+) <=> NH4(+) + hydrogen peroxide + pyridoxal in the intracellular. Pyridoxamine:oxygen oxidoreductase (deaminating) (EC 1.4.3.5), encoded by Trad_0015. KEGG R01710.
- dioxygen + pyridoxine <=> hydrogen peroxide + pyridoxal in the intracellular. Pyridoxine:oxygen oxidoreductase (deaminating) (EC 1.1.3.12, 1.4.3.5), encoded by Trad_0015. KEGG R01711.
- H(+) + pyridoxal + NADPH <=> pyridoxine + NADP(+) in the intracellular. Pyridoxine:NADP+ 4-oxidoreductase (EC 1.1.1.65), encoded by Trad_0015. KEGG R01708.
- H(+) + pyridoxine 5'-phosphate(2-) + ADP <=> ATP + pyridoxine in the intracellular. ATP:pyridoxine 5'-phosphotransferase (EC 2.7.1.-, 2.7.1.35), no gene assigned. KEGG R01909.
- H(+) + pyridoxal 5'-phosphate + ADP <=> ATP + pyridoxal in the intracellular. ATP:pyridoxal 5'-phosphotransferase (EC 2.7.1.35), no gene assigned. KEGG R00174.
- H(+) + pyridoxal 5'-phosphate + 3 H2O + L-glutamate + phosphate <=> D-ribulose 5-phosphate(2-) + L-glutamine zwitterion + D-glyceraldehyde 3-phosphate in the intracellular. Pyridoxal 5-phosphate synthase (EC 4.3.3.6), encoded by Trad_2106 or Trad_2812. KEGG R07456.
- dioxygen + pyridoxine 5'-phosphate(2-) <=> pyridoxal 5'-phosphate + hydrogen peroxide in the intracellular. Pyridoxine 5-phosphate:oxygen oxidoreductase (EC 1.4.3.5), encoded by Trad_0015 or MetaCyc_GH4M_15_MONOMER. KEGG R00278.
- 2 H(+) + (2S)-2-amino-3-oxo-4-(phosphonatooxy)butanoate <=> 3-ammonio-2-oxopropyl phosphate(1-) + CO(2) in the intracellular. R07406 (EC 1.1.1.262), no gene assigned. KEGG R07406.
- H(+) + 2 H2O + pyridoxine 5'-phosphate(2-) + phosphate <=> 3-ammonio-2-oxopropyl phosphate(1-) + 1-deoxy-D-xylulose 5-phosphate(2-) in the intracellular. pyridoxine 5'-phosphate synthase (EC 2.6.99.2), no gene assigned. KEGG R05838.
- H(+) + pyridoxamine 5'-phosphate(1-) + ADP <=> ATP + pyridoxaminium(1+) in the intracellular. ATP:pyridoxal 5'-phosphotransferase (EC 2.7.1.35), no gene assigned. KEGG R02493.
- H2O + 4-(phosphonooxy)-L-threonine <=> 4-hydroxy-L-threonine + phosphate in the intracellular. O-Phospho-4-hydroxy-L-threonine phospho-lyase (adding water) (EC 4.2.3.1), encoded by Trad_2551. KEGG R05086.
- 2 H(+) + NADH(2-) + (2S)-2-amino-3-oxo-4-(phosphonatooxy)butanoate <=> 4-(phosphonooxy)-L-threonine + NAD(+) in the intracellular. NAD-dependent threonine 4-phosphate dehydrogenase (EC 1.1.1.262), no gene assigned. KEGG R05681.
- H(+) + NADH(2-) + (R)-3-hydroxy-2-oxo-4-(phosphonatoooxy)butanoate <=> 4-O-phosphonato-D-erythronate(3-) + NAD(+) in the intracellular. 4-phospho-D-erythronate:NAD+ 2-oxidoreductase (EC 1.1.1.290), encoded by MetaCyc_GH4M_313_MONOMER. KEGG R04210.
- H2O + D-erythrose 4-phosphate(2-) + NAD(+) <=> 2 H(+) + NADH(2-) + 4-O-phosphonato-D-erythronate(3-) in the intracellular. D-erythrose 4-phosphate:NAD+ oxidoreductase (EC 1.2.1.72), encoded by MetaCyc_GH4M_2358_MONOMER. KEGG R01825.
- 2-oxoglutarate + 4-(phosphonooxy)-L-threonine <=> (R)-3-hydroxy-2-oxo-4-(phosphonatoooxy)butanoate + L-glutamate in the intracellular. O-Phospho-4-hydroxy-L-threonine:2-oxoglutarate aminotransferase (EC 2.6.1.52), no gene assigned. KEGG R05085.

Genes: Trad_2106, Trad_2812, Trad_0015, MetaCyc_GH4M_15_MONOMER, Trad_2551, MetaCyc_GH4M_313_MONOMER, MetaCyc_GH4M_2358_MONOMER

Subsystem: Vitamin B6 metabolism